NP_bin_56_pep (JianfengLiu1/Biohydrogen_GEMs_iMeta): Metabolite Repair
Organism: an organism or community that the file does not name
8 reactions and 1 gene.
The model file names no subsystems; reactions are grouped by the subsystem or pathway that their identifiers have in BiGG, VMH, KEGG or MetaCyc, so a group may be only a fragment of its pathway.

reaction | equation | compartment | EC | gene rule | PMID
NADHHR: NADH hydratase | H2O + NADH → (R)-NADHX | cytosol | - | none (spontaneous) | -
NADHXE: NADHX epimerase | Adenosine 5'-(3-{5-[(2S)-5-carbamoyl-2-hydroxy-3,4-dihydropyridin-1-yl]-5-deoxy-?-D-ribofuranosyl} dihydrogen diphosphate) ⇌ (R)-NADHX | cytosol | - | NP_bin_56_GM000653 | -
NADHHS: NADH hydratase | H2O + NADH → Adenosine 5'-(3-{5-[(2S)-5-carbamoyl-2-hydroxy-3,4-dihydropyridin-1-yl]-5-deoxy-?-D-ribofuranosyl} dihydrogen diphosphate) | cytosol | - | none (spontaneous) | -
NADHXD: NADHX dehydratase | ADP + Adenosine 5'-(3-{5-[(2S)-5-carbamoyl-2-hydroxy-3,4-dihydropyridin-1-yl]-5-deoxy-?-D-ribofuranosyl} dihydrogen diphosphate) → AMP + H+ + NADH + Phosphate | cytosol | - | NP_bin_56_GM000653 | -
NADPHHR: NADPH hydratase | H2O + NADPH → (R)-NADPHX | cytosol | - | none (spontaneous) | -
NADPHXE: NADPHX epimerase | (R)-NADPHX ⇌ (S)-NADPHX | cytosol | - | NP_bin_56_GM000653 | -
NADPHXD: NADPHX dehydratase | ADP + (S)-NADPHX → AMP + H+ + NADPH + Phosphate | cytosol | - | NP_bin_56_GM000653 | -
NADPHHS: NADPH hydratase | H2O + NADPH → (S)-NADPHX | cytosol | - | none (spontaneous) | -